One subsystem of SGB_010 (petemeng/metagenomics-best-practices), a genome-scale metabolic model of an organism or community that the file does not name: 16 reactions and 4 genes.

1. Adenosine aminohydrolase, EC 3.5.4.4
   H2O + H+ + Adenosine -> NH3 + Inosine  (cytosol)
   Genes: SGB_010__k141_19177_176
   KEGG R01560; MetaNetX MNXR95432

2. inosine:phosphate alpha-D-ribosyltransferase, EC 2.4.2.1
   Phosphate + Inosine <-> Ribose 1-phosphate + HYXN  (cytosol)
   Genes: SGB_010__k141_11381_2
   KEGG R01863; MetaNetX MNXR103347

3. Deoxyinosine:orthophosphate ribosyltransferase, EC 2.4.2.2, 2.4.2.4
   Phosphate + Deoxyinosine <-> HYXN + deoxyribose-1-phosphate  (cytosol)
   Genes: SGB_010__k141_11381_2 or SGB_010__k141_4887_75
   KEGG R02748; MetaNetX MNXR103348

4. Deoxyguanosine:orthophosphate ribosyltransferase, EC 2.4.2.2, 2.4.2.4
   Phosphate + Deoxyguanosine <-> Guanine + deoxyribose-1-phosphate  (cytosol)
   Genes: SGB_010__k141_11381_2 or SGB_010__k141_4887_75
   KEGG R01969; MetaNetX MNXR103346

5. guanosine:phosphate alpha-D-ribosyltransferase, EC 2.4.2.1
   Phosphate + Guanosine <-> Ribose 1-phosphate + Guanine  (cytosol)
   Genes: SGB_010__k141_11381_2
   KEGG R02147; MetaNetX MNXR103345

6. D-Ribose 1,5-phosphomutase, EC 5.4.2.2
   Ribose 1-phosphate <-> ribose-5-phosphate  (cytosol)
   Genes: SGB_010__k141_13350_10
   MetaNetX MNXR106810

7. Adenosine:phosphate alpha-D-ribosyltransferase, EC 2.4.2.1
   Phosphate + Adenosine <-> Adenine + Ribose 1-phosphate  (cytosol)
   Genes: SGB_010__k141_11381_2
   KEGG R01561; MetaNetX MNXR103343

8. Deoxyadenosine:orthophosphate ribosyltransferase, EC 2.4.2.1
   Phosphate + Deoxyadenosine <-> Adenine + deoxyribose-1-phosphate  (cytosol)
   Genes: SGB_010__k141_11381_2
   KEGG R02557; MetaNetX MNXR103344

9. deoxyuridine:orthophosphate 2-deoxy-D-ribosyltransferase, EC 2.4.2.2, 2.4.2.4
   Phosphate + Deoxyuridine <-> Uracil + deoxyribose-1-phosphate  (cytosol)
   Genes: SGB_010__k141_11381_2 or SGB_010__k141_4887_75
   KEGG R02484; MetaNetX MNXR97818

10. 2-Deoxy-D-ribose 1-phosphate 1,5-phosphomutase, EC 5.4.2.7
   deoxyribose-1-phosphate <-> deoxyribose-5-phosphate  (cytosol)
   Genes: SGB_010__k141_13350_10
   KEGG R02749; MetaNetX MNXR103116

11. purine-nucleoside:phosphate ribosyltransferase, EC 2.4.2.1
   Phosphate + Nebularine <-> Ribose 1-phosphate + Purine  (cytosol)
   Genes: SGB_010__k141_11381_2
   KEGG R08368; MetaNetX MNXR103350

12. D-Ribose 1,5-phosphomutase, EC 5.4.2.2
   Ribose 1-phosphate <-> alpha-D-Ribose 5-phosphate  (cytosol)
   Genes: SGB_010__k141_13350_10

13. N-Ribosylnicotinamide:orthophosphate ribosyltransferase, EC 2.4.2.1
   Phosphate + N-Ribosylnicotinamide -> H+ + Ribose 1-phosphate + Nicotinamide  (cytosol)
   Genes: SGB_010__k141_11381_2
   KEGG R02294; MetaNetX MNXR103048

14. Nicotinate D-ribonucleoside:orthophosphate ribosyltransferase, EC 2.4.2.1
   Phosphate + Nicotinate D-ribonucleoside -> H+ + Ribose 1-phosphate + Niacin  (cytosol)
   Genes: SGB_010__k141_11381_2
   KEGG R02295; MetaNetX MNXR102011

15. Xanthosine:orthophosphate ribosyltransferase, EC 2.4.2.1
   Phosphate + Xanthosine -> Ribose 1-phosphate + XAN  (cytosol)
   Genes: SGB_010__k141_11381_2
   KEGG R02297; MetaNetX MNXR103349

16. Deoxyadenosine aminohydrolase, EC 3.5.4.4
   H2O + H+ + Deoxyadenosine -> NH3 + Deoxyinosine  (cytosol)
   Genes: SGB_010__k141_19177_176
   KEGG R02556; MetaNetX MNXR97076

Subsystem: purine ribonucleosides degradation